A KEGG organism pathway
Organism: Burkholderia humptydooensis MSMB43 (Prokaryotes > Bacteria > Betaproteobacteria > Burkholderia)
Derived from the reference map by orthology, which does not show that the pathway is active here.

Reaction sequence 1
Step 1: L-Leucine <=> 4-Methyl-2-oxopentanoate. L-Leucine + 2-Oxoglutarate <=> 4-Methyl-2-oxopentanoate + L-Glutamate (R01090, EC 2.6.1.42). Catalysed by branched-chain amino acid aminotransferase: AQ610_15145, AQ610_29495.
Step 2: 4-Methyl-2-oxopentanoate + Enzyme N6-(lipoyl)lysine => [Dihydrolipoyllysine-residue (2-methylpropanoyl)transferase] S-(3-methylbutanoyl)dihydrolipoyllysine. 4-Methyl-2-oxopentanoate + Thiamin diphosphate <=> 3-Methyl-1-hydroxybutyl-ThPP + CO2 (R07601, EC 1.2.4.4). Catalysed by 2-oxoisovalerate dehydrogenase E1 component subunit alpha: AQ610_20240, AQ610_31290; 2-oxoisovalerate dehydrogenase E1 component subunit beta: AQ610_20245, AQ610_31285. Then: 3-Methyl-1-hydroxybutyl-ThPP + Enzyme N6-(lipoyl)lysine <=> [Dihydrolipoyllysine-residue (2-methylpropanoyl)transferase] S-(3-methylbutanoyl)dihydrolipoyllysine + Thiamin diphosphate (R07602, EC 1.2.4.4). Catalysed by 2-oxoisovalerate dehydrogenase E1 component subunit alpha: AQ610_20240, AQ610_31290; 2-oxoisovalerate dehydrogenase E1 component subunit beta: AQ610_20245, AQ610_31285.
Step 3: [Dihydrolipoyllysine-residue (2-methylpropanoyl)transferase] S-(3-methylbutanoyl)dihydrolipoyllysine => 3-Methylbutanoyl-CoA + Enzyme N6-(dihydrolipoyl)lysine. 3-Methylbutanoyl-CoA + Enzyme N6-(dihydrolipoyl)lysine <=> CoA + [Dihydrolipoyllysine-residue (2-methylpropanoyl)transferase] S-(3-methylbutanoyl)dihydrolipoyllysine (R04097, EC 2.3.1.168). Catalysed by 2-oxoisovalerate dehydrogenase E2 component (dihydrolipoyl transacylase): AQ610_20250, AQ610_31280.
Step 4: Enzyme N6-(dihydrolipoyl)lysine => Enzyme N6-(lipoyl)lysine. Enzyme N6-(dihydrolipoyl)lysine + NAD+ <=> Enzyme N6-(lipoyl)lysine + NADH + H+ (R07618, EC 1.8.1.4). Catalysed by dihydrolipoyl dehydrogenase: AQ610_06795, AQ610_10715, AQ610_31275.
Step 5: From the product of step 3: 3-Methylbutanoyl-CoA => 3-Methylcrotonyl-CoA. 3-Methylbutanoyl-CoA + FAD <=> 3-Methylcrotonyl-CoA + FADH2 (R04095, EC 1.3.8.4, 1.3.8.7). Catalysed by acyl-CoA dehydrogenase: AQ610_11355, AQ610_12995, AQ610_15900, AQ610_19275, AQ610_29735, AQ610_30625, AQ610_30695; isovaleryl-CoA dehydrogenase: AQ610_23540.
Step 6: 3-Methylcrotonyl-CoA => 3-Methylglutaconyl-CoA. ATP + 3-Methylcrotonyl-CoA + HCO3- <=> ADP + Orthophosphate + 3-Methylglutaconyl-CoA (R04138, EC 6.4.1.4). Catalysed by 3-methylcrotonyl-CoA carboxylase alpha subunit: AQ610_23555; 3-methylcrotonyl-CoA carboxylase beta subunit: AQ610_23545.
Step 7: 3-Methylglutaconyl-CoA <=> (S)-3-Hydroxy-3-methylglutaryl-CoA. (S)-3-Hydroxy-3-methylglutaryl-CoA <=> 3-Methylglutaconyl-CoA + H2O (R02085, EC 4.2.1.18). Catalysed by methylglutaconyl-CoA hydratase: AQ610_23550.
Step 8: (S)-3-Hydroxy-3-methylglutaryl-CoA => Acetoacetate. (S)-3-Hydroxy-3-methylglutaryl-CoA <=> Acetyl-CoA + Acetoacetate (R01360, EC 4.1.3.4). Catalysed by hydroxymethylglutaryl-CoA lyase: AQ610_17005.

Further reactions
3-Methyl-2-oxobutanoic acid + Thiamin diphosphate => 2-Methyl-1-hydroxypropyl-ThPP. 3-Methyl-2-oxobutanoic acid + Thiamin diphosphate <=> 2-Methyl-1-hydroxypropyl-ThPP + CO2 (R07599, EC 1.2.4.4). Catalysed by 2-oxoisovalerate dehydrogenase E1 component subunit alpha: AQ610_20240, AQ610_31290; 2-oxoisovalerate dehydrogenase E1 component subunit beta: AQ610_20245, AQ610_31285.
2-Methyl-1-hydroxypropyl-ThPP + Enzyme N6-(lipoyl)lysine <=> [Dihydrolipoyllysine-residue (2-methylpropanoyl)transferase] S-(2-methylpropanoyl)dihydrolipoyllysine + Thiamin diphosphate (R07600, EC 1.2.4.4). Catalysed by 2-oxoisovalerate dehydrogenase E1 component subunit alpha: AQ610_20240, AQ610_31290; 2-oxoisovalerate dehydrogenase E1 component subunit beta: AQ610_20245, AQ610_31285.
(S)-3-Methyl-2-oxopentanoic acid + Thiamin diphosphate => 2-Methyl-1-hydroxybutyl-ThPP. (S)-3-Methyl-2-oxopentanoic acid + Thiamin diphosphate <=> 2-Methyl-1-hydroxybutyl-ThPP + CO2 (R07603, EC 1.2.4.4). Catalysed by 2-oxoisovalerate dehydrogenase E1 component subunit alpha: AQ610_20240, AQ610_31290; 2-oxoisovalerate dehydrogenase E1 component subunit beta: AQ610_20245, AQ610_31285.
Enzyme N6-(lipoyl)lysine + 2-Methyl-1-hydroxybutyl-ThPP => [Dihydrolipoyllysine-residue (2-methylpropanoyl)transferase] S-(2-methylbutanoyl)dihydrolipoyllysine + Thiamin diphosphate. 2-Methyl-1-hydroxybutyl-ThPP + Enzyme N6-(lipoyl)lysine <=> [Dihydrolipoyllysine-residue (2-methylpropanoyl)transferase] S-(2-methylbutanoyl)dihydrolipoyllysine + Thiamin diphosphate (R07604, EC 1.2.4.4). Catalysed by 2-oxoisovalerate dehydrogenase E1 component subunit alpha: AQ610_20240, AQ610_31290; 2-oxoisovalerate dehydrogenase E1 component subunit beta: AQ610_20245, AQ610_31285.
[Dihydrolipoyllysine-residue (2-methylpropanoyl)transferase] S-(2-methylbutanoyl)dihydrolipoyllysine => (S)-2-Methylbutanoyl-CoA + Enzyme N6-(dihydrolipoyl)lysine. (S)-2-Methylbutanoyl-CoA + Enzyme N6-(dihydrolipoyl)lysine <=> CoA + [Dihydrolipoyllysine-residue (2-methylpropanoyl)transferase] S-(2-methylbutanoyl)dihydrolipoyllysine (R03174, EC 2.3.1.168). Catalysed by 2-oxoisovalerate dehydrogenase E2 component (dihydrolipoyl transacylase): AQ610_20250, AQ610_31280.
(S)-2-Methylbutanoyl-CoA => 2-Methylbut-2-enoyl-CoA. (S)-2-Methylbutanoyl-CoA + Acceptor <=> 2-Methylbut-2-enoyl-CoA + Reduced acceptor (R03172, EC 1.3.8.7). Catalysed by acyl-CoA dehydrogenase: AQ610_11355, AQ610_12995, AQ610_15900, AQ610_19275, AQ610_29735, AQ610_30625, AQ610_30695.
2-Methylbut-2-enoyl-CoA => (2S,3S)-3-Hydroxy-2-methylbutanoyl-CoA. (2S,3S)-3-Hydroxy-2-methylbutanoyl-CoA <=> 2-Methylbut-2-enoyl-CoA + H2O (R04204, EC 4.2.1.17). Catalysed by enoyl-CoA hydratase: AQ610_02530; 3-hydroxyacyl-CoA dehydrogenase / enoyl-CoA hydratase / 3-hydroxybutyryl-CoA epimerase: AQ610_00095.
(2S,3S)-3-Hydroxy-2-methylbutanoyl-CoA <=> 2-Methylacetoacetyl-CoA. (2S,3S)-3-Hydroxy-2-methylbutanoyl-CoA + NAD+ <=> 2-Methylacetoacetyl-CoA + NADH + H+ (R04203, EC 1.1.1.35). Catalysed by 3-hydroxyacyl-CoA dehydrogenase / enoyl-CoA hydratase / 3-hydroxybutyryl-CoA epimerase: AQ610_00095.
2-Methylacetoacetyl-CoA => Propanoyl-CoA + Acetyl-CoA. Propanoyl-CoA + Acetyl-CoA <=> CoA + 2-Methylacetoacetyl-CoA (R00927, EC 2.3.1.16). Catalysed by acetyl-CoA acyltransferase: AQ610_08000, AQ610_15720.
Acetyl-CoA <=> Acetoacetyl-CoA. 2 Acetyl-CoA <=> CoA + Acetoacetyl-CoA (R00238, EC 2.3.1.16, 2.3.1.9). Catalysed by acetyl-CoA C-acetyltransferase: AQ610_00100, AQ610_08590, AQ610_08620, AQ610_16825; acetyl-CoA acyltransferase: AQ610_08000, AQ610_15720.
[Dihydrolipoyllysine-residue (2-methylpropanoyl)transferase] S-(2-methylpropanoyl)dihydrolipoyllysine => 2-Methylpropanoyl-CoA + Enzyme N6-(dihydrolipoyl)lysine. 2-Methylpropanoyl-CoA + Enzyme N6-(dihydrolipoyl)lysine <=> CoA + [Dihydrolipoyllysine-residue (2-methylpropanoyl)transferase] S-(2-methylpropanoyl)dihydrolipoyllysine (R02662, EC 2.3.1.168). Catalysed by 2-oxoisovalerate dehydrogenase E2 component (dihydrolipoyl transacylase): AQ610_20250, AQ610_31280.
2-Methylpropanoyl-CoA => 2-Methylprop-2-enoyl-CoA. 2-Methylpropanoyl-CoA + Acceptor <=> 2-Methylprop-2-enoyl-CoA + Reduced acceptor (R02661, EC 1.3.8.7). Catalysed by acyl-CoA dehydrogenase: AQ610_11355, AQ610_12995, AQ610_15900, AQ610_19275, AQ610_29735, AQ610_30625, AQ610_30695.
2-Methylprop-2-enoyl-CoA => (S)-3-Hydroxyisobutyryl-CoA. 2-Methylprop-2-enoyl-CoA + H2O <=> (S)-3-Hydroxyisobutyryl-CoA (R04224, EC 4.2.1.17). Catalysed by enoyl-CoA hydratase: AQ610_02530; 3-hydroxyacyl-CoA dehydrogenase / enoyl-CoA hydratase / 3-hydroxybutyryl-CoA epimerase: AQ610_00095.
(S)-3-Hydroxyisobutyrate <=> (S)-Methylmalonate semialdehyde. (S)-3-Hydroxyisobutyrate + NAD+ <=> (S)-Methylmalonate semialdehyde + NADH + H+ (R05066, EC 1.1.1.31). Catalysed by 3-hydroxyisobutyrate dehydrogenase: AQ610_27640, AQ610_31235.
(S)-Methylmalonate semialdehyde => Methylmalonate. (S)-Methylmalonate semialdehyde + NAD+ + H2O <=> Methylmalonate + NADH + H+ (R03869, EC 1.2.1.3). Catalysed by aldehyde dehydrogenase (NAD+): AQ610_08745, AQ610_14060.
3-Methylcrotonyl-CoA <=> 3-Hydroxyisovaleryl-CoA. 3-Hydroxyisovaleryl-CoA <=> 3-Methylcrotonyl-CoA + H2O (R04137, EC 4.2.1.17). Catalysed by enoyl-CoA hydratase: AQ610_02530; 3-hydroxyacyl-CoA dehydrogenase / enoyl-CoA hydratase / 3-hydroxybutyryl-CoA epimerase: AQ610_00095.
Acetoacetate <=> Acetoacetyl-CoA. Succinyl-CoA + Acetoacetate <=> Succinate + Acetoacetyl-CoA (R00410, EC 2.8.3.5). Catalysed by 3-oxoacid CoA-transferase subunit A: AQ610_10930; 3-oxoacid CoA-transferase subunit B: AQ610_10925.
L-Valine <=> 3-Methyl-2-oxobutanoic acid. L-Valine + 2-Oxoglutarate <=> 3-Methyl-2-oxobutanoic acid + L-Glutamate (R01214, EC 2.6.1.42). Catalysed by branched-chain amino acid aminotransferase: AQ610_15145, AQ610_29495.
2-Methyl-3-oxopropanoate => Propanoyl-CoA. 2-Methyl-3-oxopropanoate + CoA + NAD+ <=> Propanoyl-CoA + CO2 + NADH + H+ (R00922, EC 1.2.1.27). Catalysed by malonate-semialdehyde dehydrogenase (acetylating) / methylmalonate-semialdehyde dehydrogenase: AQ610_00470, AQ610_26960, AQ610_27645.
L-Isoleucine <=> (S)-3-Methyl-2-oxopentanoic acid. L-Isoleucine + 2-Oxoglutarate <=> (S)-3-Methyl-2-oxopentanoic acid + L-Glutamate (R02199, EC 2.6.1.42). Catalysed by branched-chain amino acid aminotransferase: AQ610_15145, AQ610_29495.
L-3-Aminoisobutanoate <=> (S)-Methylmalonate semialdehyde. L-Alanine + (S)-Methylmalonate semialdehyde <=> Pyruvate + L-3-Aminoisobutanoate (R04187, EC 2.6.1.18). Catalysed by beta-alanine--pyruvate transaminase: AQ610_04650, AQ610_26965.

This pathway is Valine, leucine and isoleucine degradation - Burkholderia humptydooensis MSMB43.
KEGG pathway bud00280
Class: Metabolism > Amino acid metabolism

Modules complete in this genome
Leucine degradation, leucine => acetoacetate + acetyl-CoA (M00036)
